# Triacylglycerol Degradation TG(22:1(13Z)/18:3(6Z,9Z,12Z)/18:2(9Z,12Z)) (SMP0014117, PW014981)

Organism: Arabidopsis thaliana
Category: Metabolite Pathway / Metabolic

## Reactions
1. Water + TG(22:1(13Z)/18:3(6Z,9Z,12Z)/18:2(9Z,12Z)) => Linoleic acid + Hydrogen Ion + DG(22:1(13Z)/18:3(6Z,9Z,12Z)/0:0); enzyme: triacylglycerol lipase (SDP1); EC 3.1.1.3
2. Water + DG(22:1(13Z)/18:3(6Z,9Z,12Z)/0:0) => MG(0:0/18:3(6Z,9Z,12Z)/0:0) + Hydrogen Ion + Erucic acid; enzyme: diglyceride lipase (?); EC 3.1.1.34/3.1.1.79
3. MG(0:0/18:3(6Z,9Z,12Z)/0:0) => MG(18:3(6Z,9Z,12Z)/0:0/0:0); spontaneous
4. Water + MG(18:3(6Z,9Z,12Z)/0:0/0:0) => Glycerol + Gamma-Linolenic acid + Hydrogen Ion; enzyme: acylhydrolase (DSEL); EC 3.1.1.23
5. Glycerol + Adenosine triphosphate <=> Adenosine diphosphate + Hydrogen Ion + Glycerol 3-phosphate; enzyme: glycerol kinase (NHO1); EC 2.7.1.30
6. Transport: Glycerol 3-phosphate [Cytosol] => Glycerol 3-phosphate [Mitochondrial Inner Membrane]; transporter: glycerol 3-phosphate transporter (?)
7. Glycerol 3-phosphate + an electron-transfer quinone => Glycerone phosphate + electron-transfer quinol; enzyme: glycerol-3-phosphate dehydrogenase (SDP6); EC 1.1.5.3

## Linked pathways
diacylglycerol and triacylglycerol biosynthesis via TG(22:1(13Z)/18:3(6Z,9Z,12Z)/18:2(9Z,12Z))

## Proteins
glycerol kinase (NHO1, Q9M8L4); acylhydrolase (DSEL, O49523); glycerol 3-phosphate transporter (?, Z0Z000); glycerol-3-phosphate dehydrogenase (SDP6, Q9SS48); diglyceride lipase (?, Z0Z000); triacylglycerol lipase (SDP1, Q9LZA6)

## Metabolites
Adenosine diphosphate; Adenosine triphosphate; DG(22:1(13Z)/18:3(6Z,9Z,12Z)/0:0); Erucic acid; Gamma-Linolenic acid; Glycerol; Glycerol 3-phosphate; Glycerone phosphate; Hydrogen Ion; Linoleic acid; MG(0:0/18:3(6Z,9Z,12Z)/0:0); MG(18:3(6Z,9Z,12Z)/0:0/0:0); TG(22:1(13Z)/18:3(6Z,9Z,12Z)/18:2(9Z,12Z)); Water; an electron-transfer quinone; electron-transfer quinol

## Summary
In higher plants, the primary seed storage reserve is triacylglycerol rather than carbohydrates. Thus, triacylglycerol degradation is an important pathway from which plants obtain energy for growth. First, triacylglycerol lipase, an enzyme localized to the oil body (storage vacuole) membrane, catalyzes the conversion of a triglyceride into a 1,2-diglyceride. Second, the predicted enzyme diglyceride lipase (coloured orange in the image) is theorized to catalyze the conversion of a 1,2-diglyceride iinto a 2-acylglycerol. Third, a 2-acylglycerol is spontaneously converted into a 1-monoglyceride. Fourth, acylhydrolase catalyzes the conversion of a 1-monoglyceride into glycerol. Fifth, glycerol kinase catalyzes the conversion of glycerol into glycerol 3-phosphate. Sixth, glycerol-3-phosphate dehydrogenase (coloured dark green in the image), localized to the mitochondrial inner membrane, catalyzes the conversion of glycerol 3-phosphate into glycerone phosphate.

## References
PMID 22303259, PMID 21477884, PMID 14756771, PMID 12586344, PMID 11130712, PMID 27862469, PMID 11130713